PlantCoreMetabolism v1.3.0 (ljs1002/Cannell-et-al-Marchantia-carbon-conversion-efficiency): leucine degradation I
Organism: an organism or community that the file does not name
6 reactions.

1. BRANCHED-CHAINAMINOTRANSFERLEU-RXN:Branched-chain amino acid aminotransferase (BRANCHED_CHAINAMINOTRANSFERLEU_RXN_m), EC 2.6.1.42
   2-KETOGLUTARATE + L-Leucine <-> L-Glutamate + 2K-4CH3-PENTANOATE  (mitochondrion)

2. 2KETO-4METHYL-PENTANOATE-DEHYDROG-RXN:NIL (2KETO_4METHYL_PENTANOATE_DEHYDROG_RXN_m)
   2K-4CH3-PENTANOATE + CO-A + NAD -> ISOVALERYL-COA + NADH + CARBON-DIOXIDE  (mitochondrion)

3. BRANCHED-CHAINAMINOTRANSFERLEU-RXN:Branched-chain amino acid aminotransferase (BRANCHED_CHAINAMINOTRANSFERLEU_RXN_p), EC 2.6.1.42
   L-Leucine + 2-KETOGLUTARATE <-> L-Glutamate + 2K-4CH3-PENTANOATE  (plastid)

4. METHYLCROTONYL-COA-CARBOXYLASE-RXN:Methylcrotonyl-CoA carboxylase (METHYLCROTONYL_COA_CARBOXYLASE_RXN_m), EC 6.4.1.4
   0.9 ATP + 3-METHYL-CROTONYL-COA + 0.1 aATP + H2CO3 -> TRANS-3-METHYL-GLUTACONYL-COA + 0.2 aADP + Pi + 0.8 ADP + 0.9 H+  (mitochondrion)

5. METHYLGLUTACONYL-COA-HYDRATASE-RXN:Methylglutaconyl-CoA hydratase (METHYLGLUTACONYL_COA_HYDRATASE_RXN_m), EC 4.2.1.18
   TRANS-3-METHYL-GLUTACONYL-COA + H2O -> 3-HYDROXY-3-METHYL-GLUTARYL-COA  (mitochondrion)

6. HYDROXYMETHYLGLUTARYL-COA-LYASE-RXN:Hydroxymethylglutaryl-CoA lyase (HYDROXYMETHYLGLUTARYL_COA_LYASE_RXN_m), EC 4.1.3.4
   3-HYDROXY-3-METHYL-GLUTARYL-COA -> 3-KETOBUTYRATE + ACETYL-COA  (mitochondrion)